One subsystem of Lactobacillus_SEED_model (SystemsBioinformatics/pub-data), a genome-scale metabolic model of an organism or community that the file does not name: 6 reactions and 5 genes.
The model file names no subsystems; reactions are grouped by the subsystem or pathway that their identifiers have in BiGG, VMH, KEGG or MetaCyc, so a group may be only a fragment of its pathway.

1. D ribulose 5 phosphate formate lyase L 3 4 dihydroxybutan 2 one 4 phosphate forming, EC 4.1.99.12
   D-Ribulose5-phosphate → H+ + Formate + 3-4-dihydroxy-2-butanone4-phosphate  (cytosol_0)
   Genes: NC_004567.2_prot_YP_004889284.1_1178 and NC_004567.2_prot_YP_004889284.1_1178
   Note: PROTEIN_ASSOCIATION:(NC_004567.2_prot_YP_004889284.1_1178 and NC_004567.2_prot_YP_004889284.1_1178)

2. 5 amino 6 D ribitylaminouracil butanedionetransferase, EC 2.5.1.78
   3-4-dihydroxy-2-butanone4-phosphate + 4--1-D-Ribitylamino-5-aminouracil ⇌ H+ + Phosphate + 2 H2O + 6-7-Dimethyl-8--1-D-ribityllumazine  (cytosol_0)
   Genes: NC_004567.2_prot_YP_004889285.1_1179
   Note: PROTEIN_ASSOCIATION:NC_004567.2_prot_YP_004889285.1_1179

3. 6 7 Dimethyl 8 1 D ribityllumazine 6 7 dimethyl 8 1 D ribityllumazine 2 3 butanediyltransferase, EC 2.5.1.9
   H+ + 2 6-7-Dimethyl-8--1-D-ribityllumazine → Riboflavin + 4--1-D-Ribitylamino-5-aminouracil  (cytosol_0)
   Genes: NC_004567.2_prot_YP_004889283.1_1177
   Note: PROTEIN_ASSOCIATION:NC_004567.2_prot_YP_004889283.1_1177

4. ATP riboflavin 5 phosphotransferase, EC 2.7.1.26
   ATP + Riboflavin ⇌ H+ + ADP + FMN  (cytosol_0)
   Genes: (NC_004567.2_prot_YP_004888817.1_719 or NC_004567.2_prot_YP_004889791.1_1680) and (NC_004567.2_prot_YP_004888817.1_719 or NC_004567.2_prot_YP_004889791.1_1680)
   Note: PROTEIN_ASSOCIATION:((NC_004567.2_prot_YP_004888817.1_719 or NC_004567.2_prot_YP_004889791.1_1680) and (NC_004567.2_prot_YP_004888817.1_719 or NC_004567.2_prot_YP_004889791.1_1680))

5. ATP FMN adenylyltransferase, EC 2.7.7.2
   ATP + FMN → PPi + FAD  (cytosol_0)
   Genes: (NC_004567.2_prot_YP_004889791.1_1680 or NC_004567.2_prot_YP_004888817.1_719) and (NC_004567.2_prot_YP_004888817.1_719 or NC_004567.2_prot_YP_004889791.1_1680)
   Note: PROTEIN_ASSOCIATION:((NC_004567.2_prot_YP_004889791.1_1680 or NC_004567.2_prot_YP_004888817.1_719) and (NC_004567.2_prot_YP_004888817.1_719 or NC_004567.2_prot_YP_004889791.1_1680))

6. GTP 7 8 8 9 dihydrolase diphosphate forming, EC 3.5.4.25
   3 H2O + GTP → PPi + 3 H+ + Formate + 2,5-Diamino-6-(5'-phosphoribosylamino)-4-pyrimidineone  (cytosol_0)
   Genes: NC_004567.2_prot_YP_004889284.1_1178
   Note: PROTEIN_ASSOCIATION:NC_004567.2_prot_YP_004889284.1_1178

Genes: NC_004567.2_prot_YP_004889284.1_1178, NC_004567.2_prot_YP_004888817.1_719, NC_004567.2_prot_YP_004889791.1_1680, NC_004567.2_prot_YP_004889285.1_1179, NC_004567.2_prot_YP_004889283.1_1177

Subsystem: Riboflavin metabolism